Path2Models BMID000000142249: Lysine degradation
Organism: Bacillus subtilis subsp. subtilis 6051-HGW
6 reactions and 8 genes.
The model assigns no subsystems; reactions are grouped by the KEGG pathway of their KEGG reaction, so a group may be only a fragment of its pathway. Arrows are two-way because the pipeline did not curate directions.

reaction | equation | compartment | EC | gene rule | PMID
(S)-3-Hydroxybutanoyl-CoA:NAD+ oxidoreductase | H(+) + NADH(2-) + acetoacetyl-CoA(4-) <=> (S)-3-hydroxybutanoyl-CoA(4-) + NAD(+) | intracellular | 1.1.1.157, 1.1.1.211, 1.1.1.35 | BSU6051_32840 or BSU6051_24160 | -
(S)-3-Hydroxybutanoyl-CoA hydro-lyase | H2O + crotonoyl-CoA(4-) <=> (S)-3-hydroxybutanoyl-CoA(4-) | intracellular | 4.2.1.-, 4.2.1.116, 4.2.1.17, 4.2.1.55 | BSU6051_28540 | -
Acetyl-CoA:acetyl-CoA C-acetyltransferase | CoA + acetoacetyl-CoA(4-) <=> 2 acetyl-CoA(4-) | intracellular | 2.3.1.16, 2.3.1.9 | BSU6051_10350 or BSU6051_24170 | -
D-Lysine:2-oxocarboxylate aminotransferase | a 2-oxocarboxylate + D-lysinium(1+) <=> a D-amino acid + 6-amino-2-oxohexanoic acid zwitterion | intracellular | 2.6.1.21 | BSU6051_09670 | -
2-Oxoadipate:lipoamde 2-oxidoreductase(decarboxylating and acceptor-succinylating) | 2 H(+) + 2-oxoadipate(2-) + Enzyme N6-(lipoyl)lysine <=> CO(2) + [Dihydrolipoyllysine-residue succinyltransferase] S-glutaryldihydrolipoyllysine | intracellular | 1.2.4.2 | BSU6051_19370 | -
Glutaryl-CoA:dihydrolipoamide S-succinyltransferase | dihydrolipoylprotein + glutaryl-CoA(5-) <=> CoA + [Dihydrolipoyllysine-residue succinyltransferase] S-glutaryldihydrolipoyllysine | intracellular | 2.3.1.61 | BSU6051_19360 | -

Genes: BSU6051_32840, BSU6051_24160, BSU6051_28540, BSU6051_10350, BSU6051_24170, BSU6051_09670, BSU6051_19370, BSU6051_19360